m9-EX_fru_e:1.32Context_Model (extrevaro/e-merlin): Cell Envelope Biosynthesis, O antigen Biosynthesis
Organism: Pseudomonas putida KT2440
10 reactions and 11 genes.
The model file names no subsystems; reactions are grouped by the subsystem or pathway that their identifiers have in BiGG, VMH, KEGG or MetaCyc, so a group may be only a fragment of its pathway.

1. Alpha D rhamnosyltransferase  WbpZ  Pseudomonas specific
   GDP D rhamnose + Undecaprenyl diphospho N-acetyl-glucosamine → GMP C10H12N5O8P + Rhamnosyl alpha 1 3 N acetyl glucosamine undecaprenyl diphosphate  (cytosol)
   Genes: PP_1802

2. Alpha D rhamnosyltransferase  WbpY  Pseudomonas specific
   2 GDP D rhamnose + Rhamnosyl alpha 1 3 N acetyl glucosamine undecaprenyl diphosphate → 3n Rhamnosyl alfa 1 3 N acetyl glucosamine undecaprenyl diphosphate + 2 GMP C10H12N5O8P  (cytosol)
   Genes: PP_1801

3. UDP D GlcNAc 4 6 dehydratase
   UDP-N-acetyl-D-glucosamine → H2O + UDP 2 acetamido 2 6 dideoxy D xylo 4 hexulose  (cytosol)
   Genes: PP_1805

4. UDP 2 acetamido 2 6 dideoxy D xylo 4 hexulose
   H+ + NADH + UDP 2 acetamido 2 6 dideoxy D xylo 4 hexulose → NAD+ + UDP 2 acetamido 2 deoxy D quinovose  (cytosol)
   Genes: PP_1803

5. UDP 2 acetamido 2 deoxy D quinovoseundecaprenylphosphate transferase
   Undecaprenyl phosphate + UDP 2 acetamido 2 deoxy D quinovose → UMP C9H11N2O9P + Undecaprenyl diphospho 2 acetamido 2 deoxy D quinovose  (cytosol)
   Genes: PP_1804

6. O specific antigen  B band  Pputida transport via flipase
   Undecaprenyl diphospho 2 acetamido 2 deoxy D quinovose [cytosol] → Undecaprenyl diphospho 2 acetamido 2 deoxy D quinovose [periplasm]

7. Pseudomonas LPS O antigen ligase  periplasm
   Lipopolysaccharide core Pputida + Undecaprenyl diphospho 2 acetamido 2 deoxy D quinovose → H+ + Lipopolysacharide LPS from P putida KT2440 + Undecaprenyl diphosphate  (periplasm)
   Genes: PP_4936

8. P putida exopolysacharide LPS   transport via ABC system  periplasm to extracellular
   ATP C10H12N5O13P3 [cytosol] + H2O [cytosol] + Lipopolysacharide LPS from P putida KT2440 [periplasm] → ADP C10H12N5O10P2 [cytosol] + H+ [cytosol] + Lipopolysacharide LPS from P putida KT2440 [extracellular space] + Phosphate [cytosol]
   Genes: PP_0953 and PP_0954 and PP_0955 and PP_0982 and PP_0983

9. UDP 2 acetamido 2 6 dideoxy D xylo 4 hexulose
   H+ + NADPH + UDP 2 acetamido 2 6 dideoxy D xylo 4 hexulose → NADP+ + UDP 2 acetamido 2 deoxy D quinovose  (cytosol)
   Genes: PP_1803

10. Undecaprenol phosphate galactosephosphotransferase
   Undecaprenyl phosphate + UDPgalactose → Undecaprenyl diphosphate galactose + UMP C9H11N2O9P  (cytosol)
   Genes: PP_1804